AGORA2 Ruminococcaceae nov ERR2230059: CoA synthesis
Organism: Ruminococcaceae nov ERR2230059
7 reactions and 6 genes.

- apoprotein + CoA → acyl carrier protein + H+ + adenosine 3,5-bismonophosphate(4-) in the cytosol. acyl-carrier protein synthase (EC 2.7.8.7), no gene assigned. MetaNetX MNXR81542.
- 2-Dehydropantoate + H+ + NADPH ⇌ NADP+ + (R)-Pantoate in the cytosol. 2 dehydropantoate 2 reductase (EC 1.1.1.169), encoded by ERR2230059.contigs.RAST.CDS.750 or ERR2230059.contigs.RAST.CDS.903. MetaNetX MNXR1788.
- ATP + (R)-Pantothenate → D-4-Phosphopantothenate + ADP + H+ in the cytosol. Pantothenate Kinase (EC 2.7.1.33), encoded by ERR2230059.contigs.RAST.CDS.1706 or ERR2230059.contigs.RAST.CDS.2329. Rhea 16376; KEGG R03018; MetaNetX MNXR103050.
- D-4-Phosphopantothenate + ATP + L-cysteine → N-((R)-4-Phosphopantothenoyl)-L-cysteine + AMP + H+ + Diphosphate in the cytosol. Phosphopantothenate-Cysteine Ligase (EC 6.3.2.-, 6.3.2.5), no gene assigned. Rhea 25159; KEGG R04230; MetaNetX MNXR103120.
- N-((R)-4-Phosphopantothenoyl)-L-cysteine + H+ → CO2 + Pantetheine 4-phosphate in the cytosol. Phosphopantothenoylcysteine Decarboxylase (EC 4.1.1.36), no gene assigned. Rhea 16796; KEGG R03269; MetaNetX MNXR103098.
- ATP + H+ + Pantetheine 4-phosphate → Dephospho-CoA + Diphosphate in the cytosol. Phosphopantetheine Adenylyltransferase (Ec 2.7.7.3), encoded by ERR2230059.contigs.RAST.CDS.1734. MetaNetX MNXR4514.
- ATP + Dephospho-CoA → ADP + CoA + H+ in the cytosol. Dephospho Coenzyme A Kinase (EC 2.7.1.24), encoded by ERR2230059.contigs.RAST.CDS.2925. Rhea 18248; KEGG R00130; MetaNetX MNXR97762.

Genes: ERR2230059.contigs.RAST.CDS.2925, ERR2230059.contigs.RAST.CDS.750, ERR2230059.contigs.RAST.CDS.903, ERR2230059.contigs.RAST.CDS.1706, ERR2230059.contigs.RAST.CDS.2329, ERR2230059.contigs.RAST.CDS.1734